The Consensus Genome-Scale Metabolic Model of Yeast (hongzhonglu/digital_cell_course): Nicotinate and nicotinamide metabolism
Organism: Saccharomyces cerevisiae S288C
8 reactions and 10 genes.

1. 5'-nucleotidase (CMP) (r_0076), EC 3.1.3.-
   CMP + H2O -> cytidine + phosphate  (cytoplasm)
   Genes: PHM8 or SDT1
   Evidence: PMID 11934891, 23670538

2. 5'-nucleotidase (UMP) (r_0078), EC 3.1.3.-
   H2O + UMP -> phosphate + uridine  (cytoplasm)
   Genes: PHM8 or SDT1
   Evidence: PMID 11934891, 23670538

3. NADH kinase (r_0771), EC 2.7.1.23, 2.7.1.86
   ATP + NADH -> ADP + H+ + NADPH  (cytoplasm)
   Genes: YEF1 or UTR1
   Evidence: PMID 15978040

4. nicotinamidase (r_0781), EC 3.5.1.19
   H2O + nicotinamide -> ammonium + nicotinate  (cytoplasm)
   Genes: PNC1

5. nicotinamide N-methyltransferase (r_0782), EC 2.1.1.-
   nicotinamide + S-adenosyl-L-methionine -> 1-methylnicotinamide + S-adenosyl-L-homocysteine  (cytoplasm)
   Genes: NNT1
   Evidence: PMID 12736687

6. nicotinate-nucleotide diphosphorylase (carboxylating) (r_0786), EC 2.4.2.19
   2 H+ + PRPP + quinolinate -> CO2 + diphosphate + nicotinic acid D-ribonucleotide  (cytoplasm)
   Genes: BNA6

7. nicotinate-nucleotide adenylyltransferase (r_0785), EC 2.7.7.1, 2.7.7.18
   ATP + H+ + nicotinic acid D-ribonucleotide -> deamido-NAD(+) + diphosphate  (cytoplasm)
   Genes: NMA2 or NMA1
   Evidence: PMID 15078171

8. NAD synthase (r_0768), EC 6.3.5.1
   ATP + deamido-NAD(+) + H2O + L-glutamine -> AMP + diphosphate + H+ + L-glutamate + NAD  (cytoplasm)
   Genes: QNS1
   Evidence: PMID 12771147